# Nicotinate and nicotinamide metabolism - Idiomarina sp. OT37-5b
KEGG pathway idt00760
Organism: Idiomarina sp. OT37-5b (Prokaryotes > Bacteria > other Gammaproteobacteria > Idiomarina)
Projected from a reference pathway through KEGG orthologs, so not all of it need apply to this organism.
Only part of this genome's gene assignments is listed here.
Class: Metabolism > Metabolism of cofactors and vitamins

NAD biosynthesis, aspartate => quinolinate => NAD (module M00115, complete in this genome):
(1) L-Aspartate => Iminoaspartate. L-Aspartate + Oxygen <=> Iminoaspartate + Hydrogen peroxide (R00481, EC 1.4.3.16). Catalysed by L-aspartate oxidase: C5610_04900.
(2) Iminoaspartate => Quinolinate. Quinolinate + 2 H2O + Orthophosphate <=> Iminoaspartate + Glycerone phosphate (R04292, EC 2.5.1.72). Catalysed by quinolinate synthase: C5610_03335.
(3) Quinolinate => Nicotinate D-ribonucleotide. Nicotinate D-ribonucleotide + Diphosphate + CO2 <=> Quinolinate + 5-Phospho-alpha-D-ribose 1-diphosphate (R03348, EC 2.4.2.19). Catalysed by nicotinate-nucleotide pyrophosphorylase (carboxylating): C5610_01825.
(4) Nicotinate D-ribonucleotide <=> Deamino-NAD+. ATP + Nicotinate D-ribonucleotide <=> Diphosphate + Deamino-NAD+ (R03005, EC 2.7.7.18). Catalysed by nicotinate-nucleotide adenylyltransferase: C5610_04125.
(5) Deamino-NAD+ => NAD+. ATP + Deamino-NAD+ + L-Glutamine + H2O <=> AMP + Diphosphate + NAD+ + L-Glutamate (R00257, EC 6.3.5.1). Catalysed by NAD+ synthase (glutamine-hydrolysing): C5610_10080.

Further reactions:
  Succinate semialdehyde => Succinate. Succinate semialdehyde + NAD+ + H2O <=> Succinate + NADH + H+ (R00713, EC 1.2.1.16). Catalysed by succinate-semialdehyde dehydrogenase / glutarate-semialdehyde dehydrogenase: C5610_09945.
  Succinate semialdehyde => Succinate. Succinate semialdehyde + NADP+ + H2O <=> Succinate + NADPH + H+ (R00714, EC 1.2.1.16, 1.2.1.79). Catalysed by succinate-semialdehyde dehydrogenase / glutarate-semialdehyde dehydrogenase: C5610_09945.
  Nicotinate D-ribonucleotide => Nicotinate D-ribonucleoside. Nicotinate D-ribonucleotide + H2O <=> Nicotinate D-ribonucleoside + Orthophosphate (R03346, EC 3.1.3.5). Catalysed by 5'/3'-nucleotidase: C5610_05075; 5'-nucleotidase / UDP-sugar diphosphatase: C5610_08270.
  Nicotinate D-ribonucleoside <=> Nicotinate. Nicotinate D-ribonucleoside + Orthophosphate <=> Nicotinate + alpha-D-Ribose 1-phosphate + H+ (R02295, EC 2.4.2.1). Catalysed by purine-nucleoside phosphorylase: deoD (C5610_00445).
  Deamino-NAD+ => Nicotinate D-ribonucleotide. Deamino-NAD+ + H2O <=> AMP + Nicotinate D-ribonucleotide (R03004, EC 3.6.1.22, 3.6.1.9). Catalysed by NAD+ diphosphatase: C5610_12050; nucleoside triphosphate diphosphatase: C5610_04970.
  NAD+ => Nicotinamide D-ribonucleotide. NAD+ + H2O <=> AMP + Nicotinamide D-ribonucleotide (R00103, EC 3.6.1.22, 3.6.1.9). Catalysed by NAD+ diphosphatase: C5610_12050; nucleoside triphosphate diphosphatase: C5610_04970.
  Nicotinamide D-ribonucleotide <=> NAD+. ATP + Nicotinamide D-ribonucleotide <=> Diphosphate + NAD+ (R00137, EC 2.7.7.18). Catalysed by nicotinate-nucleotide adenylyltransferase: C5610_04125.
  NAD+ => NADP+. ATP + NAD+ <=> ADP + NADP+ (R00104, EC 2.7.1.23). Catalysed by NAD+ kinase: C5610_03910.
  NAD+ <=> NADP+. NADPH + NAD+ <=> NADP+ + NADH (R00112, EC 1.6.1.1). Catalysed by NAD(P) transhydrogenase: C5610_01120.
  Nicotinamide D-ribonucleotide => Nicotinate D-ribonucleotide. Nicotinamide D-ribonucleotide + H2O <=> Nicotinate D-ribonucleotide + Ammonia (R02322, EC 3.5.1.42). Catalysed by nicotinamide-nucleotide amidase: C5610_05105.
  Nicotinamide D-ribonucleotide => Nicotinamide-beta-riboside. Nicotinamide D-ribonucleotide + H2O <=> Nicotinamide-beta-riboside + Orthophosphate (R02323, EC 3.1.3.5). Catalysed by 5'/3'-nucleotidase: C5610_05075; 5'-nucleotidase / UDP-sugar diphosphatase: C5610_08270.
  Nicotinamide-beta-riboside <=> Nicotinamide. Nicotinamide-beta-riboside + Orthophosphate <=> Nicotinamide + alpha-D-Ribose 1-phosphate (R02294, EC 2.4.2.1). Catalysed by purine-nucleoside phosphorylase: deoD.

Modules complete in this genome:
  NAD biosynthesis, aspartate => quinolinate => NAD (M00115)
